One carbon pool by folate in an organism or community that the file does not name
Subsystem of bin34.mdl (vicru93/Community-scale-metabolic-modelling-in-AD), a genome-scale metabolic model of an organism or community that the file does not name. It holds 5 reactions and 3 genes.
The model file names no subsystems; reactions are grouped by the subsystem or pathway that their identifiers have in BiGG, VMH, KEGG or MetaCyc, so a group may be only a fragment of its pathway.

1. 5,10-methylenetetrahydrofolate:NADP+ oxidoreductase (rxn00907_c0), EC 1.5.1.5
   NADP + 5-10-Methylenetetrahydrofolate ⇌ NADPH + 5-10-Methenyltetrahydrofolate  (cytosol)
   Genes: bin34.fa_assembly.RAST.CDS.669

2. 5,10-Methenyltetrahydrofolate 5-hydrolase(decyclizing) (rxn01211_c0), EC 3.5.4.9
   H2O + 5-10-Methenyltetrahydrofolate ⇌ H+ + 10-Formyltetrahydrofolate  (cytosol)
   Genes: bin34.fa_assembly.RAST.CDS.669

3. S-Aminomethyldihydrolipoylprotein:(6S)-tetrahydrofolate aminomethyltransferase (ammonia-forming) (rxn01652_c0), EC 2.1.2.10
   H2O + 5-10-Methenyltetrahydrofolate ⇌ H+ + 5-Formyltetrahydrofolate  (cytosol)
   Genes: bin34.fa_assembly.RAST.CDS.1143 and bin34.fa_assembly.RAST.CDS.1143_mRNA

4. 5-methyltetrahydrofolate:NADP+ oxidoreductase (rxn00910_c0), EC 1.5.1.20
   NADPH + H+ + 5-10-Methylenetetrahydrofolate → NADP + 5-Methyltetrahydrofolate  (cytosol)

5. 5,6,7,8-Tetrahydrofolate:NAD+ oxidoreductase (rxn14120_c0), EC 1.5.1.3
   Folate + 2 NADH + 2 H+ → 2 NAD + Tetrahydrofolate  (cytosol)

Genes: bin34.fa_assembly.RAST.CDS.669, bin34.fa_assembly.RAST.CDS.1143, bin34.fa_assembly.RAST.CDS.1143_mRNA